One subsystem of 111015.3 (emmamglass/ProbioticsAndWomensHealth), a genome-scale metabolic model of Actinomyces radicidentis: 15 reactions and 22 genes.
The model file names no subsystems; reactions are grouped by the subsystem or pathway that their identifiers have in BiGG, VMH, KEGG or MetaCyc, so a group may be only a fragment of its pathway.
Gene identifiers with a prefix, such as vbo:CKY39_16840, appear to be sequence matches in KEGG and can belong to other species.

1. N-Benzoylglycine amidohydrolase, EC 3.5.1.32
   Hippurate + H2O <-> Benzoate + Glycine  (cytosol)
   Genes: vbo:CKY39_16840 or cti:RALTA_B1875

2. 2-phenylacetamide amidohydrolase, EC 3.5.1.4
   2-Phenylacetamide + H2O + H+ <-> PACT + NH3  (cytosol)
   Genes: lagg:B0E33_10030 or vei:Veis_0353

3. Phenylacetate-Coa Ligase, EC 6.2.1.30
   ATP + CoA + PACT -> PPi + AMP + 2 H+ + Phenylacetyl-CoA  (cytosol)
   Genes: dwd:DSCW_47150 or jag:GJA_2645 or dalk:DSCA_28400

4. phenylacetyl-CoA:quinone oxidoreductase, EC 1.17.5.1
   2 Chinone + Phenylacetyl-CoA + H2O <-> Phenylglyoxylyl-CoA + 2 Quinol  (cytosol)
   Genes: azd:CDA09_15515

5. phenylglyoxylyl-CoA hydrolase, EC 3.1.2.25
   H2O + Phenylglyoxylyl-CoA -> Benzoylformate + CoA + H+  (cytosol)
   Genes: azd:CDA09_15515

6. R09840, EC 3.1.2.-
   H2O + Phenylacetyl-CoA -> 2-phenylacetate + CoA + H+  (cytosol)
   Genes: thep:DYI95_007335

7. Phenylacetyl-Coa:Oxygen Oxidoreductase (1,2-Epoxidizing), EC 1.14.13.149
   NADPH + O2 + H+ + Phenylacetyl-CoA -> 2-(1,2-Epoxy-1,2-dihydrophenyl)acetyl-CoA + H2O + NADP  (cytosol)
   Genes: npn:JI59_20045

8. Phenylalanine Transaminase, EC 2.6.1.1, 2.6.1.5, 2.6.1.57
   L-Glutamate + Phenylpyruvate <-> 2-Oxoglutarate + L-Phenylalanine  (cytosol)
   Genes: cku:UL82_00420 or ard:AXF14_09315 or ard:AXF14_07095 or mhd:Marky_0033 or ard:AXF14_04245

9. Caffeoyl-CoA O-methyltransferase, EC 2.1.1.104
   Caffeoyl-CoA + S-Adenosyl-L-methionine <-> Feruloyl-CoA + S-Adenosyl-homocysteine + H+  (cytosol)
   Genes: mhd:Marky_1547 or kit:CFP65_2063

10. 2,3-Dehydroadipyl-Coa Hydratase, EC 4.2.1.17
   (3S)-3-Hydroxyadipyl-CoA <-> 5-Carboxy-2-pentenoyl-CoA + H2O  (cytosol)
   Genes: dex:HWD60_13890

11. 2-hydroxy-6-ketononotrienedioate hydrolase, EC 3.7.1.-, 3.7.1.14
   2-Hydroxy-6-ketononatrienedioate + H2O -> H+ + Fumarate + Oxopent-4-enoate  (cytosol)
   Genes: hall:LC1Hm_0244 or mhas:MHAS_03138

12. 2-oxopent-4-enoate hydratase, EC 4.2.1.80
   Oxopent-4-enoate + H2O <-> 4-Hydroxy-2-oxovalerate  (cytosol)
   Genes: ebw:BWG_0239

13. 2-Hydroxy-6-Oxonona-2,4-Diene-1,9-Dioate Succinylhydrolase, EC 3.7.1.-, 3.7.1.14
   2-Hydroxy-6-oxonona-2,4-diene-1,9-dioate + H2O -> Succinate + H+ + Oxopent-4-enoate  (cytosol)
   Genes: hall:LC1Hm_0244 or mhas:MHAS_03138

14. trans-Cinnamate,NADH:oxygen oxidoreductase (2,3-hydroxylating), EC 1.14.12.19
   (E)-Cinnamate + NADH + O2 + H+ -> cis-3-(3-Carboxyethenyl)-3,5-cyclohexadiene-1,2-diol + NAD  (cytosol)
   Genes: bsb:Bresu_1559

15. 3-phenylpropanoate,NADH:oxygen oxidoreductase (2,3-hydroxylating), EC 1.14.12.19
   Phenylpropanoate + NADH + O2 + H+ -> cis-3-(3-carboxyethyl)-3,5-cyclohexadiene-1,2-diol + NAD  (cytosol)
   Genes: bsb:Bresu_1559

Subsystem: Phenylalanine metabolism